One subsystem of Citrus_sinensis_SEED_model (dengxiao01/model_contorl), a genome-scale metabolic model of Citrus sinensis: 3 reactions and 5 genes.
The model file names no subsystems; reactions are grouped by the subsystem or pathway that their identifiers have in BiGG, VMH, KEGG or MetaCyc, so a group may be only a fragment of its pathway.

- H2O + Cis-vaccenoyl-ACPs ⇌ H+ + ACP + (11Z)-octadec-11-enoate in the stroma_0. RXN-9555 (EC 3.1.2.14), encoded by orange1.1g014795m or orange1.1g017534m.
- CO2 + ACP + 3-oxo-cis-vaccenoyl-ACPs → Malonyl-acyl-carrierprotein- + O-(S-9Z-hexadecenoylpantetheine-4'-phosphoryl)-L-serine residue in the stroma_0. FabF_d0 (EC 2.3.1.179), encoded by orange1.1g012221m or orange1.1g010896m.
- NAD + Cis-vaccenoyl-ACPs ⇌ NADH + H+ + a ( 2-trans-11-cis)-octadeca-2,11-dienoyl-[acyl-carrier protein] in the stroma_0. 1.3.1.9-RXN, encoded by orange1.1g016242m.

Genes: orange1.1g012221m, orange1.1g010896m, orange1.1g014795m, orange1.1g017534m, orange1.1g016242m

Subsystem: cis-vaccenate biosynthesis